Transport, lysosomal in Homo sapiens
Subsystem of reconC (gabrielatof/MCF7-Fn-MetabolicModel), a genome-scale metabolic model of Homo sapiens. It holds 14 reactions.

- 10-formyltetrahydrofolate-[Glu](5) [cytoplasm] => 10-formyltetrahydrofolate-[Glu](5) [lysosome]. 5-glutamyl-10FTHF transport, lysosomal, no gene assigned. PMID 11375437. carrier-mediated transport - but which and how is unknown IT
- 10-formyltetrahydrofolate-[Glu](6) [cytoplasm] => 10-formyltetrahydrofolate-[Glu](6) [lysosome]. 6-glutamyl-10FTHF transport, lysosomal, no gene assigned. PMID 11375437. carrier-mediated transport - but which and how is unknown IT
- 10-formyltetrahydrofolate-[Glu](7) [cytoplasm] => 10-formyltetrahydrofolate-[Glu](7) [lysosome]. 7-glutamyl-10FTHF transport, lysosomal, no gene assigned. PMID 11375437. carrier-mediated transport - but which and how is unknown IT
- 10-formyltetrahydrofolate(2-) [cytoplasm] <=> 10-formyltetrahydrofolate(2-) [lysosome]. 10-Formyltetrahydrofolate lysosomal transport via diffusion, no gene assigned. PMID 11375437.
- pentaglutamyl folate (DHF) [cytoplasm] => pentaglutamyl folate (DHF) [lysosome]. 5-glutamyl-DHF transport, lysosomal, no gene assigned. PMID 11375437. carrier-mediated transport - but which and how is unknown IT
- pentaglutamyl folate (THF) [cytoplasm] => pentaglutamyl folate (THF) [lysosome]. 5-glutamyl-THF transport, lysosomal, no gene assigned. PMID 11375437. carrier-mediated transport - but which and how is unknown IT
- hexaglutamyl folate (DHF) [cytoplasm] => hexaglutamyl folate (DHF) [lysosome]. 6-glutamyl-DHF transport, lysosomal, no gene assigned. PMID 11375437. carrier-mediated transport - but which and how is unknown IT
- hexaglutamyl folate (THF) [cytoplasm] => hexaglutamyl folate (THF) [lysosome]. 6-glutamyl-THF transport, lysosomal, no gene assigned. PMID 11375437. carrier-mediated transport - but which and how is unknown IT
- heptaglutamyl folate (DHF) [cytoplasm] => heptaglutamyl folate (DHF) [lysosome]. 7-glutamyl-DHF transport, lysosomal, no gene assigned. PMID 11375437. carrier-mediated transport - but which and how is unknown IT
- heptaglutamyl folate (THF) [cytoplasm] => heptaglutamyl folate (THF) [lysosome]. 7-glutamyl-THF transport, lysosomal, no gene assigned. PMID 11375437. carrier-mediated transport - but which and how is unknown IT
- dihydrofolate(2-) [cytoplasm] <=> dihydrofolate(2-) [lysosome]. dihydrofolate reversible lysosomal transport, no gene assigned. PMID 11375437.
- L-glutamate(1-) [lysosome] => L-glutamate(1-) [cytoplasm]. Glutamate transport, lysosomal, no gene assigned.
- H2O [cytoplasm] <=> H2O [lysosome]. H2O transport, lysosomal, no gene assigned.
- (6S)-5,6,7,8-tetrahydrofolate(2-) [cytoplasm] <=> (6S)-5,6,7,8-tetrahydrofolate(2-) [lysosome]. 5,6,7,8-Tetrahydrofolate transport, diffusion, lysosomal, no gene assigned. PMID 11375437.